Cysteine and methionine metabolism in Oligella urethralis
Subsystem of 90245.4 (emmamglass/PATHGENN), a genome-scale metabolic model of Oligella urethralis. It holds 24 reactions and 27 genes.
The model file names no subsystems; reactions are grouped by the subsystem or pathway that their identifiers have in BiGG, VMH, KEGG or MetaCyc, so a group may be only a fragment of its pathway.
Gene identifiers with a prefix, such as teq:TEQUI_0452, appear to be sequence matches in KEGG and can belong to other species.

- Succinyl-CoA + L-Homoserine -> CoA + O-Succinyl-L-homoserine in the cytosol. Homoserine O-Succinyltransferase (EC 2.3.1.46), encoded by teq:TEQUI_0452 or our:CEQ07_00665.
- Acetyl-CoA + L-Homoserine -> O-Acetyl-L-homoserine + CoA in the cytosol. Acetyl-CoA:L-homoserine O-acetyltransferase (EC 2.3.1.31), encoded by teq:TEQUI_0452 or our:CEQ07_00665.
- H2S + O-Acetyl-L-homoserine -> Acetate + Homocysteine in the cytosol. O-Acetyl-L-Homoserine:Hydrogen Sulfide S-(3-Amino-3-Carboxypropyl)Transferase (EC 2.5.1.49, 4.2.99.10), encoded by our:CEQ07_08310 or our:CEQ07_00035.
- H2S2O3 + O-Acetyl-L-serine <-> S-sulfocysteine + Acetate + H+ in the cytosol. O3-Acetyl-L-serine acetate-lyase (adding hydrogen sulfide) (EC 2.5.1.47, 2.5.1.48), encoded by our:CEQ07_07125.
- Homocysteine + 5-Methyltetrahydrofolate <-> L-Methionine + Tetrahydrofolate in the cytosol. 5-Methyltetrahydrofolate:L-homocysteine S-methyltransferase (EC 2.1.1.13), encoded by our:CEQ07_02150 or daa:AKL17_2636.
- 4-methylthio 2-oxobutyrate + L-Glutamate <-> L-Methionine + 2-Oxoglutarate in the cytosol. 2-keto-4-methylthiobutyrate transamination (EC 2.6.1.5, 2.6.1.57), encoded by our:CEQ07_07335.
- L-Cysteate + 2-Oxoglutarate <-> 3-Sulfopyruvate + L-Glutamate in the cytosol. L-Cysteate:2-oxoglutarate aminotransferase (EC 2.6.1.1), encoded by hhl:Halha_0382.
- 3-Sulfinoalanine + 2-Oxoglutarate <-> 3-Sulfinopyruvate + L-Glutamate in the cytosol. 3-Sulfino-L-Alanine:2-Oxoglutarate Aminotransferase (EC 2.6.1.1), encoded by hhl:Halha_0382.
- L-Glutamate + Mercaptopyruvate <-> 2-Oxoglutarate + L-Cysteine in the cytosol. CGT (EC 2.6.1.1, 2.6.1.3), encoded by hhl:Halha_0382.
- H2O + L-Cysteine -> NH3 + Pyruvate + H+ + H2S in the cytosol. L-Cysteine Hydrogen-Sulfide-Lyase (Deaminating; Pyruvate-Forming) (EC 4.1.99.1, 4.4.1.1, 4.4.1.28), encoded by our:CEQ07_11615 or pci:PCH70_24310.
- L-Cystine + H2O <-> Thiocysteine + NH3 + Pyruvate in the cytosol. L-Cystine L-Cysteine-Lyase (Deaminating) (EC 4.4.1.1, 4.4.1.8), encoded by our:CEQ07_11615 or pci:PCH70_24310.
- Mercaptopyruvate + Sulfite <-> Pyruvate + H2S2O3 in the cytosol. 3-Mercaptopyruvate:cyanide sulfurtransferase (EC 2.8.1.2), encoded by our:CEQ07_06995.
- H2S + O-Acetyl-L-serine -> Acetate + L-Cysteine in the cytosol. Cysteine Synthase (EC 2.5.1.47, 2.5.1.65), encoded by tsv:DSM104635_02756 or pfla:Pflav_073950.
- (2R)-3-Sulfolactate + NAD <-> NADH + H+ + 3-Sulfopyruvate in the cytosol. (R)-2-hydroxyacid:NAD+ oxidoreductase (EC 1.1.1.272, 1.1.1.337), encoded by our:CEQ07_04430.
- H2O + ATP + L-Methionine -> Phosphate + PPi + S-Adenosyl-L-methionine + H+ in the cytosol. Methionine Adenosyltransferase (EC 2.5.1.6), encoded by our:CEQ07_01820.
- DNA cytosine + S-Adenosyl-L-methionine <-> DNA 5-methylcytosine + S-Adenosyl-homocysteine + H+ in the cytosol. DNA (cytosine-5-)-methyltransferase (EC 2.1.1.37), encoded by ncz:NCTC10294_01465 or echg:FY206_05140 or dsw:QR90_05065 or esu:EUS_06770 or our:CEQ07_11715.
- H2O + S-Adenosyl-homocysteine <-> Homocysteine + Adenosine in the cytosol. ADENOSYLHOMOCYSTEINASE-RXN (EC 3.3.1.1), encoded by our:CEQ07_01825.
- Homocysteine + 5-Methyltetrahydropteroyltri-L-glutamate -> L-Methionine + Tetrahydropteroyltri-L-glutamate in the cytosol. 5-Methyltetrahydropteroyltriglutamate---Homocysteine S-Methyltransferase (EC 2.1.1.14), encoded by our:CEQ07_10745 or our:CEQ07_06275.
- H2O + S-Adenosyl-homocysteine <-> S-Ribosylhomocysteine + Adenine in the cytosol. S-Adenosyl-L-homocysteine homocysteinylribohydrolase (EC 3.2.2.9), encoded by our:CEQ07_02080.
- 5-Methylthioadenosine + H2O <-> 5-Methylthio-D-ribose + Adenine in the cytosol. 5'-methylthioadenosine nucleosidase (EC 3.2.2.16, 3.2.2.9), encoded by our:CEQ07_02080.
- (2R)-2-azaniumyl-4-{[(2R)-2-azaniumyl-2-carboxylatoethyl]sulfanyl}butanoate + H2O -> NH3 + Pyruvate + Homocysteine in the cytosol. Beta-cystathionase (EC 4.4.1.8), encoded by our:CEQ07_11615 or pci:PCH70_24310.
- Acetyl-CoA + L-Serine <-> CoA + O-Acetyl-L-serine in the cytosol. Serine Acetyltransferase (EC 2.3.1.30), encoded by our:CEQ07_10085.
- S-Adenosylmethioninamine + Putrescine <-> Spermidine + H+ + 5-Methylthioadenosine in the cytosol. Putrescine Aminopropyltransferase (EC 2.5.1.16), encoded by teq:TEQUI_1436.
- Spermine + H+ + 5-Methylthioadenosine <-> Spermidine + S-Adenosylmethioninamine in the cytosol. S-Adenosylmethioninamine:Spermidine 3-Aminopropyltransferase (EC 2.5.1.16, 2.5.1.22), encoded by teq:TEQUI_1436.